Parageobacillus_toebii_MAG_03_testmultiplegenomes (TheMEMOLab/SalmonMicrobialGenomeAtlas_SMGA): Riboflavin metabolism
Organism: Parageobacillus toebii
9 reactions and 6 genes.
The model file names no subsystems; reactions are grouped by the subsystem or pathway that their identifiers have in BiGG, VMH, KEGG or MetaCyc, so a group may be only a fragment of its pathway.

reaction | equation | compartment | EC | gene rule | PMID
R_rxn00300: GTP 7 8 8 9 dihydrolase diphosphate forming | 3 H2O + GTP => 3 H+ + Diphosphate + Formate + 2 5 Diamino 6 hydroxy 4 5 phosphoribosylamino pyrimidine | cytosol | 3.5.4.25 | Parageobacillus_toebii_MAG_03__testmultiplegenomes.RAST.CDS.3173 | -
R_rxn02475: 2 5 Diamino 6 hydroxy 4 5 phosphoribosylamino pyrimidine 2 aminohydrolase | H2O + H+ + 2 5 Diamino 6 hydroxy 4 5 phosphoribosylamino pyrimidine => Ammonium + 5-Amino-6-(5'-phosphoribosylamino)uracil | cytosol | 3.5.4.26 | Parageobacillus_toebii_MAG_03__testmultiplegenomes.RAST.CDS.3171 | -
R_rxn02474: 5 amino 6 5 phosphoribitylaminouracil NADP plus 1 oxidoreductase | NADP+ + 5-Amino-6-(5'-phosphoribitylamino)uracil <=> H+ + NADPH + 5-Amino-6-(5'-phosphoribosylamino)uracil | cytosol | 1.1.1.193 | Parageobacillus_toebii_MAG_03__testmultiplegenomes.RAST.CDS.3171 | -
R_rxn05040: D ribulose 5 phosphate formate lyase L 3 4 dihydroxybutan 2 one 4 phosphate forming | D-Ribulose 5-phosphate => H+ + Formate + 3,4-dihydroxy-2-butanone 4-phosphate | cytosol | 4.1.99.12 | Parageobacillus_toebii_MAG_03__testmultiplegenomes.RAST.CDS.3173 | -
R_rxn03080: 5 amino 6 D ribitylaminouracil butanedionetransferase | 4-(1-D-Ribitylamino)-5-aminouracil + 3,4-dihydroxy-2-butanone 4-phosphate => 2 H2O + H+ + Phosphate + 6,7-Dimethyl-8-(1-D-ribityl)lumazine | cytosol | 2.5.1.78 | Parageobacillus_toebii_MAG_03__testmultiplegenomes.RAST.CDS.3174 | -
R_rxn00048: 6 7 Dimethyl 8 1 D ribityllumazine 6 7 dimethyl 8 1 D ribityllumazine 2 3 butanediyltransferase | H+ + 2 6,7-Dimethyl-8-(1-D-ribityl)lumazine => Riboflavin + 4-(1-D-Ribitylamino)-5-aminouracil | cytosol | 2.5.1.9 | Parageobacillus_toebii_MAG_03__testmultiplegenomes.RAST.CDS.3172 | -
R_rxn00392: ATP riboflavin 5 phosphotransferase | ATP + Riboflavin <=> H+ + ADP + FMN | cytosol | 2.7.1.26 | Parageobacillus_toebii_MAG_03__testmultiplegenomes.RAST.CDS.3140 or Parageobacillus_toebii_MAG_03__testmultiplegenomes.RAST.CDS.2445 | -
R_rxn00122: ATP FMN adenylyltransferase | ATP + FMN => Diphosphate + FAD | cytosol | 2.7.7.2 | Parageobacillus_toebii_MAG_03__testmultiplegenomes.RAST.CDS.2445 or Parageobacillus_toebii_MAG_03__testmultiplegenomes.RAST.CDS.3140 | -
R_rxn10506: 2 5 diamino 6 ribitylamino 43H pyrimidinone 5 phosphate deaminase | H2O + H+ + 2,5-diamino-6-ribitylamino-4(3H)-pyrimidinone 5'-phosphate => Ammonium + 5-Amino-6-(5'-phosphoribitylamino)uracil | cytosol | 3.5.4.- | Parageobacillus_toebii_MAG_03__testmultiplegenomes.RAST.CDS.3171 | -